reduced_model_S4 (LewisLabUCSD/iCHO3K): VITAMIN A METABOLISM
Organism: an organism or community that the file does not name
10 reactions and 23 genes.

- NADP+ + all-trans-retinol → H+ + NADPH + all-trans-retinal in the endoplasmic reticulum. NADP-Retinol Dehydrogenase, encoded by Rdh11 or Dhrs9 or Rdh8 or Rdh10 or Rdh12 or Dhrs3.
- all-trans-retinal ⇌ cis-9-retinal in the endoplasmic reticulum. RE2651, no gene assigned.
- h2o + NAD+ + cis-9-retinal ⇌ 2 H+ + NADH + 9-cis-retinoate in the endoplasmic reticulum. RE1901, no gene assigned.
- retinoate ⇌ 9-cis-retinoate in the endoplasmic reticulum. RE2658, no gene assigned.
- NAD+ + all-trans-retinol → H+ + NADH + all-trans-retinal in the endoplasmic reticulum. Alcohol Dehydrogenase, encoded by LOC100762147 or Rdh5 or Adhfe1 or LOC100760372 or LOC100767061 or Adh7 or Adh5 or LOC100767633.
- retinoate ⇌ 13-cis-retinoate in the cytosol. 13-cis-retinoic acid isomerase, encoded by LOC100766772 or Gstp1.
- h2o + NAD+ + cis-13-retinal ⇌ 2 H+ + NADH + 13-cis-retinoate in the endoplasmic reticulum. RE1903, no gene assigned.
- h2o + NAD+ + cis-13-retinal ⇌ 2 H+ + NADH + retinoate in the endoplasmic reticulum. RE3050, no gene assigned.
- o2 + H+ + NADPH + retinoate → h2o + NADP+ + 4 hydroxy retinoic acid in the endoplasmic reticulum. HMR_6701, encoded by LOC100755549.
- udp-d-glucuronate + 4 hydroxy retinoic acid → H+ + udp c9h11n2o12p2 + rac-4-hydroxy-4-o-(beta-d-glucuronide)-all-trans-retinoate in the endoplasmic reticulum. Glucuronosyltransferase, encoded by LOC100762673 or LOC100751325 or LOC100755423 or LOC100763538 or LOC100762963 or LOC100763430.